Carotenoid biosynthesis in Chlorobium phaeobacteroides (strain BS1)
Subsystem of Path2Models BMID000000141762, a genome-scale metabolic model of Chlorobium phaeobacteroides (strain BS1). It holds 30 reactions and 11 genes.
The model assigns no subsystems; reactions are grouped by the KEGG pathway of their KEGG reaction, so a group may be only a fragment of its pathway. Arrows are two-way because the pipeline did not curate directions.

1. R07858
   Isorenieratene <=> beta-Isorenieratene  (intracellular)
   Genes: Cphamn1_1875

2. R07857
   all-trans-beta-carotene <=> beta-Isorenieratene  (intracellular)
   Genes: Cphamn1_1875

3. lycopene hydro-lyase (1-hydroxy-1,2-dihydrolycopene-forming), EC 4.2.1.131
   H2O + 3,4-Dihydroanhydrorhodovibrin <=> 3',4'-Dihydrorhodovibrin  (intracellular)
   Genes: Cphamn1_1988

4. lycopene hydro-lyase (1-hydroxy-1,2-dihydrolycopene-forming), EC 4.2.1.131
   H2O + anhydrorhodovibrin <=> rhodovibrin  (intracellular)
   Genes: Cphamn1_1988

5. lycopene hydro-lyase (1-hydroxy-1,2-dihydrolycopene-forming), EC 4.2.1.131
   H2O + lycopene <=> rhodopin  (intracellular)
   Genes: Cphamn1_1988

6. lycopene hydro-lyase (1-hydroxy-1,2-dihydrolycopene-forming), EC 4.2.1.131
   H2O + spheroiden-2-one <=> Hydroxyspheroidenone  (intracellular)
   Genes: Cphamn1_1988

7. lycopene hydro-lyase (1-hydroxy-1,2-dihydrolycopene-forming), EC 4.2.1.131
   H2O + spheroidene <=> Hydroxyspheroidene  (intracellular)
   Genes: Cphamn1_1988

8. carotenoid beta-end group lyase (decyclizing), EC 5.5.1.19
   all-trans-beta-carotene <=> gamma-carotene  (intracellular)
   Genes: Cphamn1_0272 or Cphamn1_0462

9. R07541
   gamma-carotene <=> Chlorobactene  (intracellular)
   Genes: Cphamn1_1875

10. lycopene hydro-lyase (1-hydroxy-1,2-dihydrolycopene-forming), EC 4.2.1.131
   H2O + Chlorobactene <=> Hydroxychlorobactene  (intracellular)
   Genes: Cphamn1_1988

11. R07544
   Hydroxychlorobactene <=> Hydroxychlorobactene glucoside  (intracellular)
   Genes: Cphamn1_2222

12. R07545
   Hydroxychlorobactene glucoside <=> Hydroxychlorobactene glucoside ester  (intracellular)
   Genes: Cphamn1_1111

13. lycopene hydro-lyase (1-hydroxy-1,2-dihydrolycopene-forming), EC 4.2.1.131
   gamma-carotene + H2O <=> 1'-Hydroxy-gamma-carotene  (intracellular)
   Genes: Cphamn1_1988

14. R07546
   1'-Hydroxy-gamma-carotene <=> 1'-Hydroxy-gamma-carotene glucoside  (intracellular)
   Genes: Cphamn1_2222

15. R07547
   1'-Hydroxy-gamma-carotene glucoside <=> 1'-Hydroxy-gamma-carotene glucoside ester  (intracellular)
   Genes: Cphamn1_1111

16. carotenoid beta-end group lyase (decyclizing), EC 5.5.1.19
   lycopene <=> gamma-carotene  (intracellular)
   Genes: Cphamn1_0272 or Cphamn1_0462

17. Geranylgeranyl-diphosphate:geranylgeranyl-diphosphate geranylgeranyltransferase, EC 2.5.1.32, 2.5.1.99
   2 Geranylgeranyl diphosphate <=> diphosphate(3-) + (1R,2R,3R)-prephytoene diphosphate  (intracellular)
   Genes: Cphamn1_0969

18. prephytoene diphosphate:geranylgeranyl-diphosphate geranylgeranyltransferase, EC 2.5.1.32
   diphosphate(3-) + 15-cis-phytoene <=> (1R,2R,3R)-prephytoene diphosphate  (intracellular)
   Genes: Cphamn1_0969

19. prephytoene diphosphate:geranylgeranyl-diphosphate geranylgeranyltransferase, EC 2.5.1.32, 2.5.1.99
   diphosphate(3-) + all-trans-phytoene <=> (1R,2R,3R)-prephytoene diphosphate  (intracellular)
   Genes: Cphamn1_0969 or MetaCyc_GHME_994_MONOMER

20. farnesyl-diphosphate:farnesyl-diphosphate farnesyltransferase, EC 2.5.1.-, 2.5.1.103, 2.5.1.21, 2.5.1.96
   2 Farnesyl diphosphate <=> diphosphate(3-) + presqualene diphosphate  (intracellular)
   Genes: MetaCyc_GHME_994_MONOMER

21. 9,9'-dicis-zeta-carotene:quinone oxidoreductase, EC 1.3.5.6
   a quinone + 9,9'-di-cis-zeta-carotene <=> a quinol + 7,9,9'-tri-cis-neurosporene  (intracellular)
   Genes: Cphamn1_0949

22. 7,9,9'-tricis-neurosporene:quinone oxidoreductase, EC 1.3.5.6
   a quinone + 7,9,9'-tri-cis-neurosporene <=> 7,7',9,9'-tetra-cis-lycopene + a quinol  (intracellular)
   Genes: Cphamn1_0949

23. 7,9,7',9'-tetracis-lycopene cis-trans-isomerase, EC 5.2.1.13
   lycopene <=> 7,7',9,9'-tetra-cis-lycopene  (intracellular)
   Genes: Cphamn1_1701

24. lycopene hydro-lyase (1-hydroxy-1,2-dihydrolycopene-forming), EC 4.2.1.131
   H2O + neurosporene <=> 1-hydroxyneurosporene  (intracellular)
   Genes: Cphamn1_1988

25. Neurosporene, hydrogen-donor:oxygen oxidoreductase, EC 1.3.5.6, 1.3.99.26, 1.3.99.30, 1.3.99.31
   2 H2O + lycopene + an oxidized electron acceptor <=> AH2 + dioxygen + neurosporene  (intracellular)
   Genes: Cphamn1_0949

26. zeta-Carotene, hydrogen-donor:oxygen oxidoreductase, EC 1.3.5.6, 1.3.99.26, 1.3.99.28, 1.3.99.30, 1.3.99.31
   2 H2O + an oxidized electron acceptor + neurosporene <=> all-trans-zeta-carotene + AH2 + dioxygen  (intracellular)
   Genes: Cphamn1_0949

27. 15-cis-phytoene:acceptor oxidoreductase, EC 1.3.5.5, 1.3.99.-, 1.3.99.28, 1.3.99.29, 1.3.99.30, 1.3.99.31
   all-trans-zeta-carotene + AH2 <=> all-trans-phytofluene + an oxidized electron acceptor  (intracellular)
   Genes: Cphamn1_1181

28. 15-cis-phytoene:plastoquinone oxidoreductase, EC 1.3.5.5
   all-trans-phytofluene + AH2 <=> all-trans-phytoene + an oxidized electron acceptor  (intracellular)
   Genes: Cphamn1_1181

29. 15-cis-phytoene:plastoquinone oxidoreductase, EC 1.3.5.5
   15-cis-phytoene + Plastoquinone <=> 15,9'-di-cis-phytofluene + Plastoquinol  (intracellular)
   Genes: Cphamn1_1181

30. 15,9'-dicis-phytofluene:plastoquinone oxidoreductase, EC 1.3.5.5
   9,9',15-tri-cis-zeta-carotene + Plastoquinol <=> 15,9'-di-cis-phytofluene + Plastoquinone  (intracellular)
   Genes: Cphamn1_1181